A KEGG organism pathway
Organism: Escherichia coli 55989 (EAEC) (Prokaryotes > Bacteria > Enterobacteria > Escherichia)
The steps and any description are KEGG's general ones. This genome's genes are matched to them by orthology.

[Genes]
* hdhA (EC55989_1786): 7-alpha-hydroxysteroid dehydrogenase, NAD-dependent [K00076; EC 1.1.1.159]

This pathway is Secondary bile acid biosynthesis - Escherichia coli 55989 (EAEC).
KEGG pathway eck00121
Class: Metabolism > Lipid metabolism
